# Cardiolipin Biosynthesis CL(i-14:0/i-13:0/i-20:0/i-13:0) (SMP0062227, PW063179)

Organism: Homo sapiens
Category: Disease

## Summary
Cardiolipin (CL) is an important component of the inner mitochondrial membrane where it constitutes about 20% of the total lipid composition. It is essential for the optimal function of numerous enzymes that are involved in mitochondrial energy metabolism. (Wikipedia) Cardiolipin biosynthesis occurs mainly in the mitochondria, but there also exists an alternative synthesis route for CDP-diacylglycerol that takes place in the endoplasmic reticulum. This second route may supplement this pathway. All membrane-localized enzymes are coloured dark green in the image. First, dihydroxyacetone phosphate (or glycerone phosphate) from glycolysis is used by the cytosolic enzyme glycerol-3-phosphate dehydrogenase [NAD(+)] to synthesize sn-glycerol 3-phosphate. Second, the mitochondrial outer membrane enzyme glycerol-3-phosphate acyltransferase esterifies an acyl-group to the sn-1 position of sn-glycerol 3-phosphate to form 1-acyl-sn-glycerol 3-phosphate (lysophosphatidic acid or LPA). Third, the enzyme 1-acyl-sn-glycerol-3-phosphate acyltransferase converts LPA into phosphatidic acid (PA or 1,2-diacyl-sn-glycerol 3-phosphate) by esterifying an acyl-group to the sn-2 position of the glycerol backbone. PA is then transferred to the inner mitochondrial membrane to continue cardiolipin synthesis. Fourth, magnesium-dependent phosphatidate cytidylyltransferase catalyzes the conversion of PA into CDP-diacylglycerol. Fifth, CDP-diacylglycerol--glycerol-3-phosphate 3-phosphatidyltransferase synthesizes phosphatidylglycerophosphate (PGP). Sixth, phosphatidylglycerophosphatase and protein-tyrosine phosphatase dephosphorylates PGP to form phosphatidylglycerol (PG). Last, cardiolipin synthase catalyzes the synthesis of cardiolipin by transferring a phosphatidyl group from a second CDP-diacylglycerol to PG. It requires a divalent metal cation cofactor. Newly synthesized cardiolipins undergo remodeling, a process carried out by the enzyme tafazzin. A mutated tafazzin gene disrupts this post-synthetic remodeling and causes Barth syndrome (BTHS), an X-linked human disease (PMID: 16973164). BTHS patients seem to lack acyl specificity and consequently, many potential cardiolipin species can exist (PMID: 16226238).

## Reactions and transport
1. NADH + Dihydroxyacetone phosphate + Hydrogen Ion => NAD + Glycerol 3-phosphate; catalysed by Glycerol-3-phosphate dehydrogenase [NAD(+)], cytoplasmic (GPD1)
2. Isotetradecanoyl-CoA + Glycerol 3-phosphate => Coenzyme A + LPA(i-14:0/0:0); catalysed by Glycerol-3-phosphate acyltransferase 1, mitochondrial (GPAM)
3. LPA(i-14:0/0:0) + Isotridecanoyl-CoA => PA(i-14:0/i-13:0) + Coenzyme A; catalysed by 1-acyl-sn-glycerol-3-phosphate acyltransferase epsilon (AGPAT5)
4. PA(i-14:0/i-13:0) + Cytidine triphosphate => CDP-DG(i-14:0/i-13:0) + Pyrophosphate; catalysed by Phosphatidate cytidylyltransferase 2 (CDS2); EC 2.7.7.41
5. CDP-DG(i-14:0/i-13:0) + Glycerol 3-phosphate => Cytidine monophosphate + PGP(i-14:0/i-13:0); catalysed by CDP-diacylglycerol--glycerol-3-phosphate 3-phosphatidyltransferase, mitochondrial (PGS1); EC 2.7.8.5
6. Water + PGP(i-14:0/i-13:0) => PG(i-14:0/i-13:0) + Phosphate; catalysed by Phosphatidylglycerophosphatase and protein-tyrosine phosphatase 1 (PTPMT1)
7. PG(i-14:0/i-13:0) + CDP-DG(i-20:0/i-13:0) => Cytidine monophosphate + CL(i-14:0/i-13:0/i-20:0/i-13:0); catalysed by Cardiolipin synthase (CRLS1)

## Linked pathways
Glycolysis via Dihydroxyacetone phosphate

## Proteins
Phosphatidate cytidylyltransferase 2 (CDS2, O95674); Cardiolipin synthase (CRLS1, Q9UJA2); CDP-diacylglycerol--glycerol-3-phosphate 3-phosphatidyltransferase, mitochondrial (PGS1, Q32NB8); Glycerol-3-phosphate acyltransferase 1, mitochondrial (GPAM, Q9HCL2); Glycerol-3-phosphate dehydrogenase [NAD(+)], cytoplasmic (GPD1, P21695); Phosphatidylglycerophosphatase and protein-tyrosine phosphatase 1 (PTPMT1, Q8WUK0); 1-acyl-sn-glycerol-3-phosphate acyltransferase epsilon (AGPAT5, Q9NUQ2)

## Metabolites
CDP-DG(i-14:0/i-13:0); CDP-DG(i-20:0/i-13:0); CL(i-14:0/i-13:0/i-20:0/i-13:0); Coenzyme A; Cytidine monophosphate; Cytidine triphosphate; Dihydroxyacetone phosphate; Glycerol 3-phosphate; Hydrogen Ion; Isotetradecanoyl-CoA; Isotridecanoyl-CoA; LPA(i-14:0/0:0); NAD; NADH; PA(i-14:0/i-13:0); PG(i-14:0/i-13:0); PGP(i-14:0/i-13:0); Phosphate; Pyrophosphate; Water

## References
PMID 16678169, PMID 21173190, PMID 22409430, PMID 18238778, PMID 16460752, PMID 24549054, PMID 7772607, PMID 14702039, PMID 17974005